Marino_base (Unsaif/metabolic_modelling_advancements): Energy Metabolism
Organism: an organism or community that the file does not name
3 reactions and 2 genes.
The model file names no subsystems; reactions are grouped by the subsystem or pathway that their identifiers have in BiGG, VMH, KEGG or MetaCyc, so a group may be only a fragment of its pathway.

1. Quinon:iron(III) oxidoreductase
   2 Fe3+ [extracellular space] + Ubiquinol [cytosol] => 2 Fe2+ [extracellular space] + 2 H+ [extracellular space] + Ubiquinone [cytosol]

2. NADH dehydrogenase
   3 H+ [cytosol] + Nicotinamide adenine dinucleotide - reduced [cytosol] + Ubiquinone [cytosol] => Nicotinamide adenine dinucleotide [cytosol] + 2 H+ [extracellular space] + Ubiquinol [cytosol]
   Genes: WP_014576963.1

3. Succinate dehydrogenase cytochrome b
   Flavin adenine dinucleotide reduced + Ubiquinone => Flavin adenine dinucleotide oxidized + Ubiquinol  (cytosol)
   Genes: WP_041646188.1